One subsystem of Methylocystis_sp (SergioBordel/ModelsMethanotrophs), a genome-scale metabolic model of an organism or community that the file does not name: 18 reactions and 16 genes.
The model file names no subsystems; reactions are grouped by the subsystem or pathway that their identifiers have in BiGG, VMH, KEGG or MetaCyc, so a group may be only a fragment of its pathway.

reaction | equation | compartment | EC | gene rule | PMID
Shikimate NADP plus 3 oxidoreductase | NADP + Shikimate <=> NADPH + H+ + 3-Dehydroshikimate | cytosol_0 | 1.1.1.25, 1.1.1.282 | 6666666.293523.peg.1583 | -
L arogenate 2 oxoglutarate aminotransferase | Oxaloacetate + Pretyrosine => L-Aspartate + Prephenate | cytosol_0 | 2.6.1.57, 2.6.1.78 | 6666666.293523.peg.1093 | -
Prephenate:NAD+ oxidoreductase(decarboxylating) | NAD + Prephenate => NADH + CO2 + p-hydroxyphenylpyruvate | cytosol_0 | 1.3.1.12 | 6666666.293523.peg.1092 | -
Prephenate:NADP+ oxidoreductase(decarboxylating) | NADP + Prephenate => NADPH + CO2 + p-hydroxyphenylpyruvate | cytosol_0 | 1.3.1.13 | 6666666.293523.peg.1092 | -
prephenate hydro lyase decarboxylating phenylpyruvate forming | H+ + Prephenate => H2O + CO2 + Phenylpyruvate | cytosol_0 | 4.2.1.51, 4.2.1.91 | 6666666.293523.peg.3771 | -
Phosphoenolpyruvate D erythrose 4 phosphate C 1 carboxyvinyltransferase phosphate hydrolysing 2 carboxy 2 oxoethyl forming | H2O + Phosphoenolpyruvate + D-Erythrose4-phosphate => Phosphate + DAHP | cytosol_0 | 2.5.1.54, 4.1.2.15 | - | -
2 Dehydro 3 deoxy D arabino heptonate 7 phosphate phosphate lyase cyclyzing | DAHP => Phosphate + 5-Dehydroquinate | cytosol_0 | 4.2.3.4 | 6666666.293523.peg.2472 | -
3-Dehydroquinate hydro-lyase | 5-Dehydroquinate => H2O + 3-Dehydroshikimate | cytosol_0 | 4.2.1.10 | 6666666.293523.peg.3897 | -
ATP:shikimate 3-phosphotransferase | ATP + Shikimate => ADP + H+ + 3-phosphoshikimate | cytosol_0 | 2.7.1.71 | - | -
Phosphoenolpyruvate 3 phosphoshikimate 5 O 1 carboxyvinyl transferase | Phosphoenolpyruvate + 3-phosphoshikimate <=> Phosphate + 5-O--1-Carboxyvinyl-3-phosphoshikimate | cytosol_0 | 2.5.1.19 | 6666666.293523.peg.406 | -
5 O 1 Carboxyvinyl 3 phosphoshikimate phosphate lyase chorismate forming | 5-O--1-Carboxyvinyl-3-phosphoshikimate => Phosphate + Chorismate | cytosol_0 | 4.2.3.5 | 6666666.293523.peg.1175 | -
Chorismate pyruvate-lyase (amino-accepting) | L-Glutamine + Chorismate => Pyruvate + L-Glutamate + H+ + Anthranilate | cytosol_0 | 4.1.3.27 | 6666666.293523.peg.4128 and 6666666.293523.peg.4132 | -
N 5 Phospho D ribosylanthranilate pyrophosphate phosphoribosyl transferase | Anthranilate + PRPP => PPi + H+ + N-5-phosphoribosyl-anthranilate | cytosol_0 | 2.4.2.18 | 6666666.293523.peg.4127 | -
N-(5-Phospho-beta-D-ribosyl)anthranilate ketol-isomerase | N-5-phosphoribosyl-anthranilate <=> 1-(2-carboxyphenylamino)-1-deoxyribulose 5-phosphate | cytosol_0 | 5.3.1.24 | 6666666.293523.peg.2682 | -
1 2 Carboxyphenylamino 1 deoxy D ribulose 5 phosphate carboxy lyasecyclizing | H+ + 1-(2-carboxyphenylamino)-1-deoxyribulose 5-phosphate => H2O + CO2 + Indoleglycerol phosphate | cytosol_0 | 4.1.1.48 | 6666666.293523.peg.4126 | -
1S 2R 1 C indol 3 ylglycerol 3 phosphate D glyceraldehyde 3 phosphate lyase | Indoleglycerol phosphate <=> Glyceraldehyde3-phosphate + indol | cytosol_0 | 4.1.2.8, 4.2.1.20 | (6666666.293523.peg.1510 and 6666666.293523.peg.2684) or 6666666.293523.peg.4198 | -
L serine hydro lyase adding indole L tryptophan forming | L-Serine + indol => H2O + L-Tryptophan | cytosol_0 | 4.2.1.122, 4.2.1.20 | (6666666.293523.peg.1510 and 6666666.293523.peg.2684) or 6666666.293523.peg.4198 | -
chorismate pyruvate lyase amino accepting anthranilate forming | NH3 + Chorismate => H2O + Pyruvate + H+ + Anthranilate | cytosol_0 | 4.1.3.27 | 6666666.293523.peg.4132 and 6666666.293523.peg.4128 | -

Genes: 6666666.293523.peg.1510, 6666666.293523.peg.2684, 6666666.293523.peg.4198, 6666666.293523.peg.1092, 6666666.293523.peg.2472, 6666666.293523.peg.4128, 6666666.293523.peg.4132, 6666666.293523.peg.1583, 6666666.293523.peg.3771, 6666666.293523.peg.1175, 6666666.293523.peg.1093, 6666666.293523.peg.2682, 6666666.293523.peg.4127, 6666666.293523.peg.406, 6666666.293523.peg.3897, 6666666.293523.peg.4126

Subsystem: Phenylalanine, tyrosine and tryptophan biosynthesis